Metabolic pathways - Yersinia similis (part 3 of 9)
KEGG pathway ysi01100
Organism: Yersinia similis (Prokaryotes > Bacteria > Enterobacteria > Yersinia)
Projected from a reference pathway through KEGG orthologs, so not all of it need apply to this organism.

[Thiamine biosynthesis, prokaryotes, AIR (+ DXP/tyrosine) => TMP/TPP (module M00127, complete in this genome)]
3. New starting compound: L-Tyrosine <=> Iminoglycine. L-Tyrosine + S-Adenosyl-L-methionine + Reduced acceptor <=> Iminoglycine + 4-Cresol + 5'-Deoxyadenosine + L-Methionine + Acceptor (R10246, EC 4.1.99.19). Catalysed by 2-iminoacetate synthase: thiH (BF17_09520).
4. 1-Deoxy-D-xylulose 5-phosphate + Iminoglycine + Thiocarboxy-[sulfur-carrier protein] <=> 2-[(2R,5Z)-2-Carboxy-4-methylthiazol-5(2H)-ylidene]ethyl phosphate. 1-Deoxy-D-xylulose 5-phosphate + Iminoglycine + Thiocarboxy-[sulfur-carrier protein] <=> 2-[(2R,5Z)-2-Carboxy-4-methylthiazol-5(2H)-ylidene]ethyl phosphate + Sulfur-carrier protein + 2 H2O (R10247, EC 2.8.1.10). Catalysed by thiazole synthase: BF17_09525.
5. 2-[(2R,5Z)-2-Carboxy-4-methylthiazol-5(2H)-ylidene]ethyl phosphate <=> 2-(2-Carboxy-4-methylthiazol-5-yl)ethyl phosphate. Reaction R09977. No gene is listed for this step.
6. New starting compound: Aminoimidazole ribotide <=> 4-Amino-2-methyl-5-(phosphooxymethyl)pyrimidine. Aminoimidazole ribotide + S-Adenosyl-L-methionine <=> 4-Amino-2-methyl-5-(phosphooxymethyl)pyrimidine + 5'-Deoxyadenosine + L-Methionine + Formate + CO (R03472, EC 4.1.99.17). Catalysed by phosphomethylpyrimidine synthase: BF17_09545.
7. 4-Amino-2-methyl-5-(phosphooxymethyl)pyrimidine <=> 4-Amino-5-hydroxymethyl-2-methylpyrimidine diphosphate. ATP + 4-Amino-2-methyl-5-(phosphooxymethyl)pyrimidine <=> ADP + 4-Amino-5-hydroxymethyl-2-methylpyrimidine diphosphate (R04509, EC 2.7.4.7). Catalysed by hydroxymethylpyrimidine/phosphomethylpyrimidine kinase: BF17_00485.
8. 4-Amino-5-hydroxymethyl-2-methylpyrimidine diphosphate + 2-(2-Carboxy-4-methylthiazol-5-yl)ethyl phosphate <=> Thiamin monophosphate. 4-Amino-5-hydroxymethyl-2-methylpyrimidine diphosphate + 2-(2-Carboxy-4-methylthiazol-5-yl)ethyl phosphate <=> Thiamin monophosphate + Diphosphate + CO2 (R10712, EC 2.5.1.3). Catalysed by thiamine-phosphate pyrophosphorylase: BF17_09540.
9. Thiamin monophosphate <=> Thiamin diphosphate. ATP + Thiamin monophosphate <=> ADP + Thiamin diphosphate (R00617, EC 2.7.4.16). Catalysed by thiamine-monophosphate kinase: BF17_13095.

[Deoxyribonucleotide biosynthesis, ADP/GDP/CDP/UDP => dATP/dGTP/dCTP/dUTP (module M00053, complete in this genome)]
1. ADP <=> dADP. dADP + Thioredoxin disulfide + H2O <=> Thioredoxin + ADP (R02017, EC 1.17.4.1). Catalysed by ribonucleoside-diphosphate reductase alpha chain: BF17_01230, BF17_15215; ribonucleoside-diphosphate reductase beta chain: BF17_01235, BF17_15210.
2. dADP <=> dATP. ATP + dADP <=> ADP + dATP (R01137, EC 2.7.4.6). Catalysed by nucleoside-diphosphate kinase: BF17_00605.
3. New starting compound: GDP <=> dGDP. dGDP + Thioredoxin disulfide + H2O <=> GDP + Thioredoxin (R02019, EC 1.17.4.1). Catalysed by ribonucleoside-diphosphate reductase alpha chain: BF17_01230, BF17_15215; ribonucleoside-diphosphate reductase beta chain: BF17_01235, BF17_15210.
4. dGDP <=> dGTP. ATP + dGDP <=> ADP + dGTP (R01857, EC 2.7.4.6). Catalysed by nucleoside-diphosphate kinase: BF17_00605.
5. New starting compound: CDP <=> dCDP. dCDP + Thioredoxin disulfide + H2O <=> Thioredoxin + CDP (R02024, EC 1.17.4.1). Catalysed by ribonucleoside-diphosphate reductase alpha chain: BF17_01230, BF17_15215; ribonucleoside-diphosphate reductase beta chain: BF17_01235, BF17_15210.
6. dCDP <=> dCTP. ATP + dCDP <=> ADP + dCTP (R02326, EC 2.7.4.6). Catalysed by nucleoside-diphosphate kinase: BF17_00605.
7. New starting compound: UDP <=> dUDP. dUDP + Thioredoxin disulfide + H2O <=> Thioredoxin + UDP (R02018, EC 1.17.4.1). Catalysed by ribonucleoside-diphosphate reductase alpha chain: BF17_01230, BF17_15215; ribonucleoside-diphosphate reductase beta chain: BF17_01235, BF17_15210.
8. dUDP <=> dUTP. ATP + dUDP <=> ADP + dUTP (R02331, EC 2.7.4.6). Catalysed by nucleoside-diphosphate kinase: BF17_00605.

[Gluconeogenesis, oxaloacetate => fructose-6P (module M00003, complete in this genome)]
1. Oxaloacetate <=> Phosphoenolpyruvate. ATP + Oxaloacetate <=> ADP + Phosphoenolpyruvate + CO2 (R00341, EC 4.1.1.49). Catalysed by phosphoenolpyruvate carboxykinase (ATP): BF17_06660.
2. Phosphoenolpyruvate <=> 2-Phospho-D-glycerate. Reaction R00658 (eno), as in step 9 of module M00001.
3. 2-Phospho-D-glycerate <=> 3-Phospho-D-glycerate. Reaction R01518 (gpmA, BF17_08240, BF17_11270), as in step 8 of module M00001.
4. 3-Phospho-D-glycerate <=> 3-Phospho-D-glyceroyl phosphate. Reaction R01512 (BF17_02285), as in step 7 of module M00001.
5. 3-Phospho-D-glyceroyl phosphate <=> D-Glyceraldehyde 3-phosphate. Reaction R01061 (BF17_19460), as in step 6 of module M00001.
6. D-Glyceraldehyde 3-phosphate <=> Glycerone phosphate. Reaction R01015 (BF17_08325), as in step 5 of module M00001.
7. Glycerone phosphate + D-Glyceraldehyde 3-phosphate <=> D-Fructose 1,6-bisphosphate. Reaction R01068 (BF17_02280), as in step 4 of module M00001.
8. D-Fructose 1,6-bisphosphate <=> D-Fructose 6-phosphate. D-Fructose 1,6-bisphosphate + H2O <=> D-Fructose 6-phosphate + Orthophosphate (R00762, EC 3.1.3.11). Catalysed by fructose-1,6-bisphosphatase II: BF17_08345; fructose-1,6-bisphosphatase I: BF17_10500.

[Siroheme biosynthesis, glutamyl-tRNA => siroheme (module M00846, complete in this genome)]
1. L-Glutamyl-tRNA(Glu) <=> (S)-4-Amino-5-oxopentanoate. Reaction R04109 (hemA), as in step 2 of module M00121.
2. (S)-4-Amino-5-oxopentanoate <=> 5-Aminolevulinate. Reaction R02272 (BF17_12005), as in step 3 of module M00121.
3. 5-Aminolevulinate <=> Porphobilinogen. Reaction R00036 (BF17_09360), as in step 4 of module M00121.
4. Porphobilinogen <=> Hydroxymethylbilane. Reaction R00084 (hemC), as in step 5 of module M00121.
5. Hydroxymethylbilane <=> Uroporphyrinogen III. Reaction R03165 (hemD), as in step 6 of module M00121.
6. Uroporphyrinogen III <=> Precorrin 2. 2 S-Adenosyl-L-methionine + Uroporphyrinogen III <=> 2 S-Adenosyl-L-homocysteine + Precorrin 2 (R03194, EC 2.1.1.107). Catalysed by uroporphyrin-III C-methyltransferase / precorrin-2 dehydrogenase / sirohydrochlorin ferrochelatase: cysG (BF17_06565), BF17_12125; uroporphyrin-III C-methyltransferase: BF17_08930.
7. Precorrin 2 <=> Sirohydrochlorin. Precorrin 2 + NAD+ <=> Sirohydrochlorin + NADH + H+ (R03947, EC 1.3.1.76). Catalysed by uroporphyrin-III C-methyltransferase / precorrin-2 dehydrogenase / sirohydrochlorin ferrochelatase: cysG, BF17_12125.
8. Sirohydrochlorin <=> Siroheme. Siroheme + 2 H+ <=> Fe2+ + Sirohydrochlorin (R02864, EC 4.99.1.4). Catalysed by uroporphyrin-III C-methyltransferase / precorrin-2 dehydrogenase / sirohydrochlorin ferrochelatase: cysG, BF17_12125.

[Ubiquinone biosynthesis, O2-independent, prokaryotes, chorismate (+ polyprenyl-PP) => ubiquinol (module M00989, complete in this genome)]
1. Chorismate <=> 4-Hydroxybenzoate. Reaction R01302 (BF17_09935), as in step 1 of module M00117.
2. 4-Hydroxybenzoate + all-trans-Polyprenyl diphosphate <=> 4-Hydroxy-3-polyprenylbenzoate. Reaction R05000 (ubiA), as in step 2 of module M00117.
3. 4-Hydroxy-3-polyprenylbenzoate <=> 2-Polyprenylphenol. Reaction R04985 (BF17_09370, BF17_22510), as in step 3 of module M00117.
4. 2-Polyprenylphenol <=> 2-Polyprenyl-6-hydroxyphenol. 2-Polyprenylphenol + Prephenate + Acceptor <=> 2-Polyprenyl-6-hydroxyphenol + Phenylpyruvate + CO2 + Reduced acceptor (R13439, EC 1.97.1.15). Catalysed by 2-(all-trans-polyprenyl)phenol 6-hydroxylase (prephenate) UbiU: BF17_10705; 2-(all-trans-polyprenyl)phenol 6-hydroxylase (prephenate) UbiV: BF17_10700.
5. 2-Polyprenyl-6-hydroxyphenol <=> 2-Polyprenyl-6-methoxyphenol. Reaction R08769 (BF17_15220), as in step 5 of module M00117.
6. 2-Polyprenyl-6-methoxyphenol <=> 2-Methoxy-6-all-trans-polyprenyl-1,4-benzoquinol. 2-Polyprenyl-6-methoxyphenol + Prephenate + Acceptor <=> 2-Methoxy-6-all-trans-polyprenyl-1,4-benzoquinol + Phenylpyruvate + CO2 + Reduced acceptor (R13440, EC 1.97.1.15). Catalysed by 2-(all-trans-polyprenyl)phenol 6-hydroxylase (prephenate) UbiU: BF17_10705; 2-(all-trans-polyprenyl)phenol 6-hydroxylase (prephenate) UbiV: BF17_10700.
7. 2-Methoxy-6-all-trans-polyprenyl-1,4-benzoquinol <=> 5-Methoxy-2-methyl-3-(all-trans-polyprenyl)benzene-1,4-diol. Reaction R09737 (ubiE), as in step 7 of module M00117.
8. 5-Methoxy-2-methyl-3-(all-trans-polyprenyl)benzene-1,4-diol <=> 3-Demethylubiquinol. 5-Methoxy-2-methyl-3-(all-trans-polyprenyl)benzene-1,4-diol + Prephenate + Acceptor <=> 3-Demethylubiquinol + Phenylpyruvate + CO2 + Reduced acceptor (R13441, EC 1.97.1.15). Catalysed by 2-(all-trans-polyprenyl)phenol 6-hydroxylase (prephenate) UbiU: BF17_10705; 2-(all-trans-polyprenyl)phenol 6-hydroxylase (prephenate) UbiV: BF17_10700.
9. 3-Demethylubiquinol <=> Ubiquinol. Reaction R12657 (BF17_15220), as in step 9 of module M00117.

[PreQ1 biosynthesis, GTP => 7-Aminomethyl-7-deazaguanine (module M00988, complete in this genome)]
1. GTP <=> Formamidopyrimidine nucleoside triphosphate. Reaction R00428 (folE), as in step 1 of module M00126.
2. Formamidopyrimidine nucleoside triphosphate <=> 2,5-Diaminopyrimidine nucleoside triphosphate. Reaction R05046 (folE), as in step 2 of module M00126.
3. 2,5-Diaminopyrimidine nucleoside triphosphate <=> 2,5-Diamino-6-(5'-triphosphoryl-3',4'-trihydroxy-2'-oxopentyl)-amino-4-oxopyrimidine. Reaction R05048 (folE), as in step 3 of module M00126.
4. 2,5-Diamino-6-(5'-triphosphoryl-3',4'-trihydroxy-2'-oxopentyl)-amino-4-oxopyrimidine <=> 7,8-Dihydroneopterin 3'-triphosphate. Reaction R04639 (folE), as in step 4 of module M00126.
5. 7,8-Dihydroneopterin 3'-triphosphate <=> 6-Carboxy-5,6,7,8-tetrahydropterin. 7,8-Dihydroneopterin 3'-triphosphate + H2O <=> 6-Carboxy-5,6,7,8-tetrahydropterin + Acetaldehyde + Triphosphate (R09959, EC 4.1.2.50). Catalysed by 6-pyruvoyltetrahydropterin/6-carboxytetrahydropterin synthase: BF17_12095.
6. 6-Carboxy-5,6,7,8-tetrahydropterin <=> 7-Carboxy-7-carbaguanine. 6-Carboxy-5,6,7,8-tetrahydropterin <=> 7-Carboxy-7-carbaguanine + Ammonia (R10002, EC 4.3.99.3). Catalysed by 7-carboxy-7-deazaguanine synthase: BF17_12090.
7. 7-Carboxy-7-carbaguanine <=> 7-Cyano-7-carbaguanine. 2 ATP + Ammonia + 7-Carboxy-7-carbaguanine <=> 2 AMP + 2 Diphosphate + 7-Cyano-7-carbaguanine (R09978, EC 6.3.4.20). Catalysed by 7-cyano-7-deazaguanine synthase: BF17_13235.
8. 7-Cyano-7-carbaguanine <=> 7-Aminomethyl-7-carbaguanine. 7-Aminomethyl-7-carbaguanine + 2 NADP+ <=> 7-Cyano-7-carbaguanine + 2 NADPH + 2 H+ (R07605, EC 1.7.1.13). Catalysed by 7-cyano-7-deazaguanine reductase: queF (BF17_01540).

[Shikimate pathway, phosphoenolpyruvate + erythrose-4P => chorismate (module M00022, complete in this genome)]
1. Phosphoenolpyruvate + D-Erythrose 4-phosphate <=> 2-Dehydro-3-deoxy-D-arabino-heptonate 7-phosphate. Phosphoenolpyruvate + D-Erythrose 4-phosphate + H2O <=> 2-Dehydro-3-deoxy-D-arabino-heptonate 7-phosphate + Orthophosphate (R01826, EC 2.5.1.54). Catalysed by 3-deoxy-7-phosphoheptulonate synthase: BF17_03170, BF17_12580, BF17_14715, BF17_20700.
2. 2-Dehydro-3-deoxy-D-arabino-heptonate 7-phosphate <=> 3-Dehydroquinate. 2-Dehydro-3-deoxy-D-arabino-heptonate 7-phosphate <=> 3-Dehydroquinate + Orthophosphate (R03083, EC 4.2.3.4). Catalysed by 3-dehydroquinate synthase: aroB (BF17_06595).
3. 3-Dehydroquinate <=> 3-Dehydroshikimate. 3-Dehydroquinate <=> 3-Dehydroshikimate + H2O (R03084, EC 4.2.1.10). Catalysed by 3-dehydroquinate dehydratase II: BF17_05455.
4. 3-Dehydroshikimate <=> Shikimate. Shikimate + NADP+ <=> 3-Dehydroshikimate + NADPH + H+ (R02413, EC 1.1.1.25). Catalysed by shikimate dehydrogenase: BF17_06030, BF17_21700.
5. Shikimate <=> Shikimate 3-phosphate. ATP + Shikimate <=> ADP + Shikimate 3-phosphate (R02412, EC 2.7.1.71). Catalysed by shikimate kinase: aroK (BF17_06600), BF17_12960.
6. Shikimate 3-phosphate <=> 5-O-(1-Carboxyvinyl)-3-phosphoshikimate. Phosphoenolpyruvate + Shikimate 3-phosphate <=> Orthophosphate + 5-O-(1-Carboxyvinyl)-3-phosphoshikimate (R03460, EC 2.5.1.19). Catalysed by 3-phosphoshikimate 1-carboxyvinyltransferase: BF17_16135.
7. 5-O-(1-Carboxyvinyl)-3-phosphoshikimate <=> Chorismate. 5-O-(1-Carboxyvinyl)-3-phosphoshikimate <=> Chorismate + Orthophosphate (R01714, EC 4.2.3.5). Catalysed by chorismate synthase: BF17_22620.

[NAD biosynthesis, aspartate => quinolinate => NAD (module M00115, complete in this genome)]
1. L-Aspartate <=> Iminoaspartate. L-Aspartate + Oxygen <=> Iminoaspartate + Hydrogen peroxide (R00481, EC 1.4.3.16). Catalysed by L-aspartate oxidase: BF17_00880. Alternatively: L-Aspartate + NAD+ <=> Iminoaspartate + NADH + H+ (R07410, EC 1.4.1.21). Catalysed by aspartate dehydrogenase: BF17_03510. Alternatively: L-Aspartate + NADP+ <=> Iminoaspartate + NADPH + H+ (R07407, EC 1.4.1.21). Catalysed by aspartate dehydrogenase: BF17_03510.
2. Iminoaspartate <=> Quinolinate. Quinolinate + 2 H2O + Orthophosphate <=> Iminoaspartate + Glycerone phosphate (R04292, EC 2.5.1.72). Catalysed by quinolinate synthase: BF17_14700.
3. Quinolinate <=> Nicotinate D-ribonucleotide. Nicotinate D-ribonucleotide + Diphosphate + CO2 <=> Quinolinate + 5-Phospho-alpha-D-ribose 1-diphosphate (R03348, EC 2.4.2.19). Catalysed by nicotinate-nucleotide pyrophosphorylase (carboxylating): BF17_11820.
4. Nicotinate D-ribonucleotide <=> Deamino-NAD+. ATP + Nicotinate D-ribonucleotide <=> Diphosphate + Deamino-NAD+ (R03005, EC 2.7.7.1, 2.7.7.18). Catalysed by nicotinate-nucleotide adenylyltransferase: BF17_14050; HTH-type transcriptional regulator, transcriptional repressor of NAD biosynthesis genes: BF17_11215.
5. Deamino-NAD+ <=> NAD+. ATP + Deamino-NAD+ + L-Glutamine + H2O <=> AMP + Diphosphate + NAD+ + L-Glutamate (R00257, EC 6.3.5.1). Catalysed by NAD+ synthase (glutamine-hydrolysing): BF17_00745.

[Pyridoxal phosphate biosynthesis, erythrose-4P => pyridoxal-P (module M00124, complete in this genome)]
1. D-Erythrose 4-phosphate <=> 4-Phospho-D-erythronate. D-Erythrose 4-phosphate + NAD+ + H2O <=> 4-Phospho-D-erythronate + NADH + H+ (R01825, EC 1.2.1.72). Catalysed by D-erythrose 4-phosphate dehydrogenase: gapA (BF17_02290).
2. 4-Phospho-D-erythronate <=> 2-Oxo-3-hydroxy-4-phosphobutanoate. 4-Phospho-D-erythronate + NAD+ <=> 2-Oxo-3-hydroxy-4-phosphobutanoate + NADH + H+ (R04210, EC 1.1.1.290). Catalysed by erythronate-4-phosphate dehydrogenase: BF17_22555.
3. 2-Oxo-3-hydroxy-4-phosphobutanoate <=> O-Phospho-4-hydroxy-L-threonine. O-Phospho-4-hydroxy-L-threonine + 2-Oxoglutarate <=> 2-Oxo-3-hydroxy-4-phosphobutanoate + L-Glutamate (R05085, EC 2.6.1.52). Catalysed by phosphoserine aminotransferase: BF17_16130.
4. O-Phospho-4-hydroxy-L-threonine <=> 2-Amino-3-oxo-4-phosphonooxybutyrate. O-Phospho-4-hydroxy-L-threonine + NAD+ <=> 2-Amino-3-oxo-4-phosphonooxybutyrate + NADH + H+ (R05681, EC 1.1.1.262). Catalysed by 4-hydroxythreonine-4-phosphate dehydrogenase: pdxA (BF17_11450).
5. 2-Amino-3-oxo-4-phosphonooxybutyrate <=> 3-Amino-2-oxopropyl phosphate. 2-Amino-3-oxo-4-phosphonooxybutyrate <=> 3-Amino-2-oxopropyl phosphate + CO2 (R07406, EC 1.1.1.262). Catalysed by 4-hydroxythreonine-4-phosphate dehydrogenase: pdxA.
6. 3-Amino-2-oxopropyl phosphate <=> Pyridoxine phosphate. 3-Amino-2-oxopropyl phosphate + 1-Deoxy-D-xylulose 5-phosphate <=> Pyridoxine phosphate + Orthophosphate + 2 H2O (R05838, EC 2.6.99.2). Catalysed by pyridoxine 5-phosphate synthase: BF17_00825.
7. Pyridoxine phosphate <=> Pyridoxal phosphate. Pyridoxine phosphate + Oxygen <=> Hydrogen peroxide + Pyridoxal phosphate (R00278, EC 1.4.3.5). Catalysed by pyridoxamine 5'-phosphate oxidase: BF17_20495.

[UDP-MurNAc biosynthesis, Fru-6P => UDP-MurNAc (module M00995, complete in this genome)]
1. D-Fructose 6-phosphate <=> D-Glucosamine 6-phosphate. L-Glutamine + D-Fructose 6-phosphate <=> L-Glutamate + D-Glucosamine 6-phosphate (R00768, EC 2.6.1.16). Catalysed by glutamine---fructose-6-phosphate transaminase (isomerizing): BF17_07750.
2. D-Glucosamine 6-phosphate <=> alpha-D-Glucosamine 1-phosphate. alpha-D-Glucosamine 1-phosphate <=> D-Glucosamine 6-phosphate (R02060, EC 5.4.2.10). Catalysed by phosphoglucosamine mutase: glmM (BF17_10630).
3. alpha-D-Glucosamine 1-phosphate <=> N-Acetyl-alpha-D-glucosamine 1-phosphate. Acetyl-CoA + alpha-D-Glucosamine 1-phosphate <=> CoA + N-Acetyl-alpha-D-glucosamine 1-phosphate (R05332, EC 2.3.1.157). Catalysed by bifunctional UDP-N-acetylglucosamine pyrophosphorylase / glucosamine-1-phosphate N-acetyltransferase: glmU (BF17_07755).
4. N-Acetyl-alpha-D-glucosamine 1-phosphate <=> UDP-N-acetyl-alpha-D-glucosamine. UTP + N-Acetyl-alpha-D-glucosamine 1-phosphate <=> Diphosphate + UDP-N-acetyl-alpha-D-glucosamine (R00416, EC 2.7.7.23). Catalysed by bifunctional UDP-N-acetylglucosamine pyrophosphorylase / glucosamine-1-phosphate N-acetyltransferase: glmU.
5. UDP-N-acetyl-alpha-D-glucosamine <=> UDP-N-acetyl-3-(1-carboxyvinyl)-D-glucosamine. Phosphoenolpyruvate + UDP-N-acetyl-alpha-D-glucosamine <=> UDP-N-acetyl-3-(1-carboxyvinyl)-D-glucosamine + Orthophosphate (R00660, EC 2.5.1.7). Catalysed by UDP-N-acetylglucosamine 1-carboxyvinyltransferase: BF17_05145.
6. UDP-N-acetyl-3-(1-carboxyvinyl)-D-glucosamine <=> UDP-N-acetylmuramate. UDP-N-acetylmuramate + NAD+ <=> UDP-N-acetyl-3-(1-carboxyvinyl)-D-glucosamine + NADH + H+ (R03191, EC 1.3.1.98). Catalysed by UDP-N-acetylmuramate dehydrogenase: murB (BF17_09435). Alternatively: UDP-N-acetylmuramate + NADP+ <=> UDP-N-acetyl-3-(1-carboxyvinyl)-D-glucosamine + NADPH + H+ (R03192, EC 1.3.1.98). Catalysed by UDP-N-acetylmuramate dehydrogenase: murB.

[Tryptophan biosynthesis, chorismate => tryptophan (module M00023, complete in this genome)]
1. Chorismate <=> Anthranilate. Chorismate + Ammonia <=> Anthranilate + Pyruvate + H2O (R00985, EC 4.1.3.27). Catalysed by anthranilate synthase component I: BF17_19695; anthranilate synthase component II: BF17_19690. Alternatively: Chorismate + L-Glutamine <=> Anthranilate + Pyruvate + L-Glutamate (R00986, EC 4.1.3.27). Catalysed by anthranilate synthase component I: BF17_19695; anthranilate synthase component II: BF17_19690.
2. Anthranilate <=> N-(5-Phospho-D-ribosyl)anthranilate. N-(5-Phospho-D-ribosyl)anthranilate + Diphosphate <=> Anthranilate + 5-Phospho-alpha-D-ribose 1-diphosphate (R01073, EC 2.4.2.18). Catalysed by anthranilate phosphoribosyltransferase: BF17_19685.
3. N-(5-Phospho-D-ribosyl)anthranilate <=> 1-(2-Carboxyphenylamino)-1-deoxy-D-ribulose 5-phosphate (R03509, EC 5.3.1.24). Catalysed by indole-3-glycerol phosphate synthase / phosphoribosylanthranilate isomerase: BF17_19680.
4. 1-(2-Carboxyphenylamino)-1-deoxy-D-ribulose 5-phosphate <=> Indoleglycerol phosphate. 1-(2-Carboxyphenylamino)-1-deoxy-D-ribulose 5-phosphate <=> Indoleglycerol phosphate + CO2 + H2O (R03508, EC 4.1.1.48). Catalysed by indole-3-glycerol phosphate synthase / phosphoribosylanthranilate isomerase: BF17_19680.
5. Indoleglycerol phosphate <=> L-Tryptophan. L-Serine + Indoleglycerol phosphate <=> L-Tryptophan + D-Glyceraldehyde 3-phosphate + H2O (R02722, EC 4.2.1.20). Catalysed by tryptophan synthase alpha chain: BF17_19670; tryptophan synthase beta chain: BF17_19675.

[De novo pyrimidine biosynthesis, glutamine (+ PRPP) => UMP (module M00051, complete in this genome)]
1. L-Glutamine <=> Carbamoyl phosphate. 2 ATP + L-Glutamine + HCO3- + H2O <=> 2 ADP + Orthophosphate + L-Glutamate + Carbamoyl phosphate (R00575, EC 6.3.5.5). Catalysed by carbamoyl-phosphate synthase large subunit: carB (BF17_11395); carbamoyl-phosphate synthase small subunit: BF17_11390.
2. Carbamoyl phosphate <=> N-Carbamoyl-L-aspartate. Carbamoyl phosphate + L-Aspartate <=> Orthophosphate + N-Carbamoyl-L-aspartate (R01397, EC 2.1.3.2). Catalysed by aspartate carbamoyltransferase catalytic subunit: BF17_05235; aspartate carbamoyltransferase regulatory subunit: BF17_05240.
3. N-Carbamoyl-L-aspartate <=> (S)-Dihydroorotate. (S)-Dihydroorotate + H2O <=> N-Carbamoyl-L-aspartate (R01993, EC 3.5.2.3). Catalysed by dihydroorotase: BF17_21795.
4. (S)-Dihydroorotate <=> Orotate. (S)-Dihydroorotate + Quinone <=> Orotate + Hydroquinone (R01868, EC 1.3.5.2). Catalysed by dihydroorotate dehydrogenase: BF17_16315.
5. Orotate + 5-Phospho-alpha-D-ribose 1-diphosphate <=> Orotidine 5'-phosphate. Orotidine 5'-phosphate + Diphosphate <=> Orotate + 5-Phospho-alpha-D-ribose 1-diphosphate (R01870, EC 2.4.2.10). Catalysed by orotate phosphoribosyltransferase: pyrE (BF17_08145).
6. Orotidine 5'-phosphate <=> UMP. Orotidine 5'-phosphate <=> UMP + CO2 (R00965, EC 4.1.1.23). Catalysed by orotidine-5'-phosphate decarboxylase: BF17_19790.

[Glyoxylate cycle (module M00012, complete in this genome)]
1. Acetyl-CoA + Oxaloacetate <=> Citrate. Reaction R00351 (gltA), as in step 1 of module M00009.
2. Citrate <=> cis-Aconitate. Reaction R01325 (BF17_19760, BF17_11860), as in step 2 of module M00009.
3. cis-Aconitate <=> Isocitrate. Reaction R01900 (BF17_19760, BF17_11860), as in step 2 of module M00009.
4. Isocitrate <=> Glyoxylate. Isocitrate <=> Succinate + Glyoxylate (R00479, EC 4.1.3.1). Catalysed by isocitrate/methylisocitrate lyase: BF17_05975.
5. Acetyl-CoA + Glyoxylate <=> (S)-Malate. (S)-Malate + CoA <=> Acetyl-CoA + H2O + Glyoxylate (R00472, EC 2.3.3.9). Catalysed by malate synthase: BF17_05980.
6. (S)-Malate <=> Oxaloacetate. Reaction R00342 (BF17_10515), as in step 10 of module M00009.

[Pyrimidine deoxyribonucleotide biosynthesis, UDP => dTTP (module M00938, complete in this genome)]
1. UDP <=> dUDP. Reaction R02018 (BF17_01230, BF17_15215, BF17_01235, BF17_15210), as in step 7 of module M00053.
2. dUDP <=> dUTP. Reaction R02331 (BF17_00605), as in step 8 of module M00053.
3. dUTP <=> dUMP. dUTP + H2O <=> dUMP + Diphosphate (R02100, EC 3.6.1.23). Catalysed by dUTP diphosphatase: BF17_08155.
4. dUMP <=> dTMP. dUMP + 5,10-Methylenetetrahydrofolate <=> Dihydrofolate + dTMP (R02101, EC 2.1.1.45). Catalysed by thymidylate synthase: BF17_01660.
5. dTMP <=> dTDP. ATP + dTMP <=> ADP + dTDP (R02094, EC 2.7.4.9). Catalysed by dTMP kinase: BF17_21720.
6. dTDP <=> dTTP. ATP + dTDP <=> ADP + dTTP (R02093, EC 2.7.4.6). Catalysed by nucleoside-diphosphate kinase: BF17_00605.

[Ornithine biosynthesis, glutamate => ornithine (module M00028, complete in this genome)]
1. L-Glutamate <=> N-Acetyl-L-glutamate. Acetyl-CoA + L-Glutamate <=> CoA + N-Acetyl-L-glutamate (R00259, EC 2.3.1.1). Catalysed by amino-acid N-acetyltransferase: BF17_01615.
2. N-Acetyl-L-glutamate <=> N-Acetyl-L-glutamate 5-phosphate. ATP + N-Acetyl-L-glutamate <=> ADP + N-Acetyl-L-glutamate 5-phosphate (R02649, EC 2.7.2.8). Catalysed by acetylglutamate kinase: BF17_08505.
3. N-Acetyl-L-glutamate 5-phosphate <=> N-Acetyl-L-glutamate 5-semialdehyde. N-Acetyl-L-glutamate 5-semialdehyde + Orthophosphate + NADP+ <=> N-Acetyl-L-glutamate 5-phosphate + NADPH + H+ (R03443, EC 1.2.1.38). Catalysed by N-acetyl-gamma-glutamyl-phosphate reductase: BF17_08500.
4. N-Acetyl-L-glutamate 5-semialdehyde <=> N-Acetylornithine. N-Acetylornithine + 2-Oxoglutarate <=> N-Acetyl-L-glutamate 5-semialdehyde + L-Glutamate (R02283, EC 2.6.1.11). Catalysed by acetylornithine/N-succinyldiaminopimelate aminotransferase: argD.
5. N-Acetylornithine <=> L-Ornithine. N-Acetylornithine + H2O <=> Acetate + L-Ornithine (R00669, EC 3.5.1.16). Catalysed by acetylornithine deacetylase: BF17_08495.

[Pyrimidine ribonucleotide biosynthesis, UMP => UDP/UTP,CDP/CTP (module M00052, complete in this genome)]
1. UMP <=> UDP. ATP + UMP <=> ADP + UDP (R00158, EC 2.7.4.22). Catalysed by uridylate kinase: BF17_01485.
2. UDP <=> UTP. ATP + UDP <=> ADP + UTP (R00156, EC 2.7.4.6). Catalysed by nucleoside-diphosphate kinase: BF17_00605.
3. UTP <=> CTP. ATP + UTP + Ammonia <=> ADP + Orthophosphate + CTP (R00571, EC 6.3.4.2). Catalysed by CTP synthase: pyrG (BF17_12075). Alternatively: ATP + UTP + L-Glutamine + H2O <=> ADP + Orthophosphate + CTP + L-Glutamate (R00573, EC 6.3.4.2). Catalysed by CTP synthase: pyrG.
4. CTP <=> CDP. ATP + CDP <=> ADP + CTP (R00570, EC 2.7.4.6). Catalysed by nucleoside-diphosphate kinase: BF17_00605.

[Glucuronate degradation, glucuronate => pyruvate + glyceraldehyde-3P (module M00061, complete in this genome)]
1. D-Glucuronate <=> D-Fructuronate (R01482, EC 5.3.1.12). Catalysed by glucuronate isomerase: BF17_04945.
2. D-Fructuronate <=> D-Mannonate. D-Mannonate + NAD+ <=> D-Fructuronate + NADH + H+ (R02454, EC 1.1.1.57). Catalysed by fructuronate reductase: BF17_15555.
3. D-Mannonate <=> 2-Dehydro-3-deoxy-D-gluconate. D-Mannonate <=> 2-Dehydro-3-deoxy-D-gluconate + H2O (R05606, EC 4.2.1.8). Catalysed by mannonate dehydratase: BF17_15560.
4. 2-Dehydro-3-deoxy-D-gluconate <=> 2-Dehydro-3-deoxy-6-phospho-D-gluconate. ATP + 2-Dehydro-3-deoxy-D-gluconate <=> ADP + 2-Dehydro-3-deoxy-6-phospho-D-gluconate (R01541, EC 2.7.1.45). Catalysed by 2-dehydro-3-deoxygluconokinase: BF17_07000.
5. 2-Dehydro-3-deoxy-6-phospho-D-gluconate <=> Pyruvate + D-Glyceraldehyde 3-phosphate. 2-Dehydro-3-deoxy-6-phospho-D-gluconate <=> D-Glyceraldehyde 3-phosphate + Pyruvate (R05605, EC 4.1.2.14). Catalysed by 2-dehydro-3-deoxyphosphogluconate aldolase / (4S)-4-hydroxy-2-oxoglutarate aldolase: BF17_19285.

[ADP-LDmanHep biosynthesis, sedoheptulose-7P => ADP-LDmanHep (module M00064, complete in this genome)]
1. Sedoheptulose 7-phosphate <=> D-glycero-beta-D-manno-Heptose 7-phosphate (R05645, EC 5.3.1.28). Catalysed by D-sedoheptulose 7-phosphate isomerase: gmhA (BF17_12815).
2. D-glycero-beta-D-manno-Heptose 7-phosphate <=> D-glycero-beta-D-manno-Heptose 1,7-bisphosphate. ATP + D-glycero-beta-D-manno-Heptose 7-phosphate <=> ADP + D-glycero-beta-D-manno-Heptose 1,7-bisphosphate (R05646, EC 2.7.1.167). Catalysed by D-beta-D-heptose 7-phosphate kinase / D-beta-D-heptose 1-phosphate adenosyltransferase: BF17_04245.
3. D-glycero-beta-D-manno-Heptose 1,7-bisphosphate <=> D-glycero-beta-D-manno-Heptose 1-phosphate. D-glycero-beta-D-manno-Heptose 1,7-bisphosphate + H2O <=> D-glycero-beta-D-manno-Heptose 1-phosphate + Orthophosphate (R05647, EC 3.1.3.82). Catalysed by D-glycero-D-manno-heptose 1,7-bisphosphate phosphatase: BF17_01340.
4. D-glycero-beta-D-manno-Heptose 1-phosphate <=> ADP-D-glycero-beta-D-manno-heptose. ATP + D-glycero-beta-D-manno-Heptose 1-phosphate <=> Diphosphate + ADP-D-glycero-beta-D-manno-heptose (R05644, EC 2.7.7.70). Catalysed by D-beta-D-heptose 7-phosphate kinase / D-beta-D-heptose 1-phosphate adenosyltransferase: BF17_04245.
5. ADP-D-glycero-beta-D-manno-heptose <=> ADP-L-glycero-beta-D-manno-heptose (R05176, EC 5.1.3.20). Catalysed by ADP-L-glycero-D-manno-heptose 6-epimerase: rfaD (BF17_08210).

[Pantothenate biosynthesis, valine/L-aspartate => pantothenate (module M00119, complete in this genome)]
1. L-Valine <=> 3-Methyl-2-oxobutanoic acid. Reaction R01214 (BF17_08675), as in step 5 of module M00019.
2. 3-Methyl-2-oxobutanoic acid <=> 2-Dehydropantoate. 5,10-Methylenetetrahydrofolate + 3-Methyl-2-oxobutanoic acid + H2O <=> Tetrahydrofolate + 2-Dehydropantoate (R01226, EC 2.1.2.11). Catalysed by 3-methyl-2-oxobutanoate hydroxymethyltransferase: panB (BF17_11945).
3. 2-Dehydropantoate <=> (R)-Pantoate. (R)-Pantoate + NADP+ <=> 2-Dehydropantoate + NADPH + H+ (R02472, EC 1.1.1.169). Catalysed by 2-dehydropantoate 2-reductase: BF17_13130.
4. New starting compound: L-Aspartate <=> beta-Alanine. L-Aspartate <=> beta-Alanine + CO2 (R00489, EC 4.1.1.11). Catalysed by aspartate 1-decarboxylase: BF17_11930.
5. (R)-Pantoate + beta-Alanine <=> Pantothenate. ATP + (R)-Pantoate + beta-Alanine <=> AMP + Diphosphate + Pantothenate (R02473, EC 6.3.2.1). Catalysed by pantoate--beta-alanine ligase: panC (BF17_11940).

[Coenzyme A biosynthesis, pantothenate => CoA (module M00120, complete in this genome)]
1. Pantothenate <=> D-4'-Phosphopantothenate. ATP + Pantothenate <=> ADP + D-4'-Phosphopantothenate (R03018, EC 2.7.1.33). Catalysed by type I pantothenate kinase: BF17_09445.
2. D-4'-Phosphopantothenate <=> (R)-4'-Phosphopantothenoyl-L-cysteine. CTP + D-4'-Phosphopantothenate + L-Cysteine <=> CMP + Diphosphate + (R)-4'-Phosphopantothenoyl-L-cysteine (R04231, EC 6.3.2.5). Catalysed by phosphopantothenoylcysteine decarboxylase / phosphopantothenate---cysteine ligase: BF17_08160.
3. (R)-4'-Phosphopantothenoyl-L-cysteine <=> Pantetheine 4'-phosphate. (R)-4'-Phosphopantothenoyl-L-cysteine <=> Pantetheine 4'-phosphate + CO2 (R03269, EC 4.1.1.36). Catalysed by phosphopantothenoylcysteine decarboxylase / phosphopantothenate---cysteine ligase: BF17_08160.
4. Pantetheine 4'-phosphate <=> Dephospho-CoA. ATP + Pantetheine 4'-phosphate <=> Diphosphate + Dephospho-CoA (R03035, EC 2.7.7.3). Catalysed by pantetheine-phosphate adenylyltransferase: BF17_08185.
5. Dephospho-CoA <=> CoA. ATP + Dephospho-CoA <=> ADP + CoA (R00130, EC 2.7.1.24). Catalysed by dephospho-CoA kinase: coaE (BF17_11795).

[Galacturonate degradation, bacteria, galacturonate => pyruvate + glyceraldehyde-3P (module M00631, complete in this genome)]
1. D-Galacturonate <=> D-Tagaturonate (R01983, EC 5.3.1.12). Catalysed by glucuronate isomerase: BF17_04945.
2. D-Tagaturonate <=> D-Altronate. D-Altronate + NAD+ <=> D-Tagaturonate + NADH + H+ (R02555, EC 1.1.1.58). Catalysed by tagaturonate reductase: BF17_04940.
3. D-Altronate <=> 2-Dehydro-3-deoxy-D-gluconate. D-Altronate <=> 2-Dehydro-3-deoxy-D-gluconate + H2O (R01540, EC 4.2.1.7). Catalysed by altronate hydrolase: BF17_04935.
